A KEGG organism pathway
Organism: Tribolium castaneum (red flour beetle) (Eukaryotes > Animals > Insects > Coleoptera) (part 5 of 9)
Genes are placed on KEGG's reference pathway by orthology. The organism may not use every step.

Reaction sequence 79 (genes listed for only part of it)
Step 2: 5-Hydroxy-L-tryptophan <=> Serotonin. 5-Hydroxy-L-tryptophan <=> Serotonin + CO2 (R02701, EC 4.1.1.28). Catalysed by aromatic-L-amino-acid/L-tryptophan decarboxylase: 103313065, 661842, Ddc.
Step 3: Serotonin <=> N-Acetylserotonin. Reaction R02911. No gene is listed for this step.
Step 4: N-Acetylserotonin <=> Melatonin. Reaction R03130. No gene is listed for this step.

Reaction sequence 80 (genes listed for only part of it)
Step 1: Choline <=> Choline phosphate. ATP + Choline <=> ADP + Choline phosphate (R01021, EC 2.7.1.32). Catalysed by choline/ethanolamine kinase: 658014.
Step 2: Choline phosphate <=> CDP-choline. CTP + Choline phosphate <=> Diphosphate + CDP-choline (R01890, EC 2.7.7.15). Catalysed by choline-phosphate cytidylyltransferase: 658283.
Step 3: CDP-choline <=> Phosphatidylcholine. Reaction R01321. No gene is listed for this step.

Reaction sequence 81 (genes listed for only part of it)
Step 1: Phosphatidate <=> CDP-diacylglycerol. CTP + Phosphatidate <=> Diphosphate + CDP-diacylglycerol (R01799, EC 2.7.7.41). Catalysed by phosphatidate cytidylyltransferase: Gr83 (656514), Cds (664150).
Step 2: CDP-diacylglycerol <=> Phosphatidylserine. Reaction R01800. No gene is listed for this step.
Step 3: Phosphatidylserine <=> Phosphatidylethanolamine. Phosphatidylserine <=> Phosphatidylethanolamine + CO2 (R02055, EC 4.1.1.65). Catalysed by phosphatidylserine decarboxylase: Pisd (662070).

Further reactions
  (25R)-3alpha,7alpha,12alpha-Trihydroxy-5beta-cholestan-26-oyl-CoA <=> (25S)-3alpha,7alpha,12alpha-Trihydroxy-5beta-cholestan-26-oyl-CoA (R08734, EC 5.1.99.4). Catalysed by alpha-methylacyl-CoA racemase: Amacr (663495).
  3alpha,7alpha,12alpha-Trihydroxy-5beta-24-oxocholestanoyl-CoA <=> Choloyl-CoA. Propanoyl-CoA + Choloyl-CoA <=> CoA + 3alpha,7alpha,12alpha-Trihydroxy-5beta-24-oxocholestanoyl-CoA (R03719, EC 2.3.1.176). Catalysed by sterol carrier protein 2: ScpX.
  (25R)-3alpha,7alpha-Dihydroxy-5beta-cholestanoyl-CoA <=> (25S)-3alpha,7alpha-Dihydroxy-5beta-cholestanoyl-CoA (R08739, EC 5.1.99.4). Catalysed by alpha-methylacyl-CoA racemase: Amacr.
  3alpha,7alpha-Dihydroxy-5beta-24-oxocholestanoyl-CoA <=> Chenodeoxycholoyl-CoA. Propanoyl-CoA + Chenodeoxycholoyl-CoA <=> CoA + 3alpha,7alpha-Dihydroxy-5beta-24-oxocholestanoyl-CoA (R04811, EC 2.3.1.176). Catalysed by sterol carrier protein 2: ScpX.
  Delta7-Avenasterol <=> 5-Dehydroavenasterol. Delta7-Avenasterol + 2 Ferrocytochrome b5 + Oxygen + 2 H+ <=> 5-Dehydroavenasterol + 2 Ferricytochrome b5 + 2 H2O (R07486, EC 1.14.19.20). Catalysed by Delta7-sterol 5-desaturase: 103315179.
  Isofucosterol <=> beta-Sitosterol. Isofucosterol + NADPH + H+ <=> beta-Sitosterol + NADP+ (R07488, EC 1.3.1.-). Catalysed by Delta24-sterol reductase: 100142196, 657073.
  Episterol <=> 5-Dehydroepisterol. Episterol + 2 Ferrocytochrome b5 + Oxygen + 2 H+ <=> 5-Dehydroepisterol + 2 Ferricytochrome b5 + 2 H2O (R07491, EC 1.14.19.20). Catalysed by Delta7-sterol 5-desaturase: 103315179.
  24-Methylenecholesterol <=> Campesterol. 24-Methylenecholesterol + NADPH + H+ <=> Campesterol + NADP+ (R07493, EC 1.3.1.-). Catalysed by Delta24-sterol reductase: 100142196, 657073.
  Propanoyl-CoA <=> (S)-Methylmalonyl-CoA. ATP + Propanoyl-CoA + HCO3- <=> ADP + Orthophosphate + (S)-Methylmalonyl-CoA (R01859, EC 6.4.1.3). Catalysed by propionyl-CoA carboxylase alpha subunit: PCCA (663547); propionyl-CoA carboxylase beta subunit: 661503.
  (3S)-Citramalyl-CoA <=> Acetyl-CoA + Pyruvate (R00237, EC 4.1.3.25). Catalysed by (S)-citramalyl-CoA lyase: 663988.
  4,4-Dimethyl-5alpha-cholesta-8,14,24-trien-3beta-ol <=> 14-Demethyllanosterol. 14-Demethyllanosterol + NADP+ <=> 4,4-Dimethyl-5alpha-cholesta-8,14,24-trien-3beta-ol + NADPH + H+ (R05639, EC 1.3.1.70). Catalysed by Delta14-sterol reductase (lamin-B receptor): 103312575, 103312760, 103312761, 103315078.
  Zymosterol <=> 5alpha-Cholest-8-en-3beta-ol. Zymosterol + NADPH + H+ <=> 5alpha-Cholest-8-en-3beta-ol + NADP+ (R07498, EC 1.3.1.72). Catalysed by Delta24-sterol reductase: 100142196, 657073.
  Lathosterol <=> 7-Dehydrocholesterol. Lathosterol + 2 Ferrocytochrome b5 + Oxygen + 2 H+ <=> 7-Dehydrocholesterol + 2 Ferricytochrome b5 + 2 H2O (R07215, EC 1.14.19.20). Catalysed by Delta7-sterol 5-desaturase: 103315179.
  OPC8-CoA <=> trans-2-Enoyl-OPC8-CoA. OPC8-CoA + FAD <=> trans-2-Enoyl-OPC8-CoA + FADH2 (R07888, EC 1.3.3.6). Catalysed by acyl-CoA oxidase: 658001, 660385, ACOX1.
  OPC6-CoA <=> trans-2-Enoyl-OPC6-CoA. OPC6-CoA + FAD <=> trans-2-Enoyl-OPC6-CoA + FADH2 (R07892, EC 1.3.3.6). Catalysed by acyl-CoA oxidase: 658001, 660385, ACOX1.
  OPC4-CoA <=> trans-2-Enoyl-OPC4-CoA. OPC4-CoA + FAD <=> trans-2-Enoyl-OPC4-CoA + FADH2 (R07896, EC 1.3.3.6). Catalysed by acyl-CoA oxidase: 658001, 660385, ACOX1.
  4-Coumarate <=> p-Coumaroyl-CoA. ATP + 4-Coumarate + CoA <=> AMP + Diphosphate + p-Coumaroyl-CoA (R01616, EC 6.2.1.12). Catalysed by 4-coumarate--CoA ligase: 100141948, 107397720, 655197, 655211, 655270, 655287, 655436, 655438, 655519, 655644, 655951, 656466, 656890, 657935, 658270, 658566, 658921, 662210, 662698, 662911.
  Pyruvate <=> Oxaloacetate. ATP + Pyruvate + HCO3- <=> ADP + Orthophosphate + Oxaloacetate (R00344, EC 6.4.1.1). Catalysed by pyruvate carboxylase: 662701.
  Citrate <=> Acetyl-CoA. ATP + Citrate + CoA <=> ADP + Orthophosphate + Acetyl-CoA + Oxaloacetate (R00352, EC 2.3.3.8). Catalysed by ATP citrate (pro-S)-lyase: ATPCL (656728).
  2-Oxoglutarate <=> L-Glutamate. L-Glutamate + NADP+ + H2O <=> 2-Oxoglutarate + Ammonia + NADPH + H+ (R00248, EC 1.4.1.3). Catalysed by glutamate dehydrogenase (NAD(P)+): 103315026, 657226, Gdh (657380).
  D-Erythrose 4-phosphate + Glycerone phosphate <=> Sedoheptulose 1,7-bisphosphate. Sedoheptulose 1,7-bisphosphate <=> Glycerone phosphate + D-Erythrose 4-phosphate (R01829, EC 4.1.2.13). Catalysed by fructose-bisphosphate aldolase, class I: Ald1.
  3-Methyl-2-oxobutanoic acid <=> L-Valine. L-Valine + 2-Oxoglutarate <=> 3-Methyl-2-oxobutanoic acid + L-Glutamate (R01214, EC 2.6.1.42). Catalysed by branched-chain amino acid aminotransferase: Bcat.
  (S)-3-Methyl-2-oxopentanoic acid <=> L-Isoleucine. L-Isoleucine + 2-Oxoglutarate <=> (S)-3-Methyl-2-oxopentanoic acid + L-Glutamate (R02199, EC 2.6.1.42). Catalysed by branched-chain amino acid aminotransferase: Bcat.
  Dolichyl phosphate D-mannose + [Protein]-L-serine <=> (Man)1 (Ser/Thr)1. Dolichyl phosphate D-mannose + [Protein]-L-serine <=> Dolichyl phosphate + G13027 (R07620, EC 2.4.1.109). Catalysed by dolichyl-phosphate-mannose-protein mannosyltransferase: rt (659687), twisted (662234).
  (GalNAc)1 (GlcNAc)1 (Man)1 (Rib-ol)1 (P)2 (Ser/Thr)1 <=> (GalNAc)1 (GlcNAc)1 (Man)1 (Rib-ol)2 (P)3 (Ser/Thr)1. G13093 + CDP-ribitol <=> G13094 + CMP (R12295, EC 2.7.8.-). Catalysed by fukutin-related protein: 660833.
  (GalNAc)1 (GlcNAc)1 (Man)1 (Rib-ol)2 (Xyl)1 (P)3 (Ser/Thr)1 <=> (GalNAc)1 (GlcA)1 (GlcNAc)1 (Man)1 (Rib-ol)2 (Xyl)1 (P)3 (Ser/Thr)1. G13095 + UDP-D-glucuronate <=> G13096 + UDP (R12296, EC 2.4.1.-). Catalysed by beta-1,4-glucuronyltransferase 1: 100141898, 661089, 662815.
  (GalNAc)1 (GlcA)1 (GlcNAc)1 (Man)1 (Rib-ol)2 (Xyl)1 (P)3 (Ser/Thr)1 <=> (GalNAc)1 (GlcA)1 (GlcNAc)1 (Man)1 (Rib-ol)2 (Xyl)2 (P)3 (Ser/Thr)1. G13096 + UDP-D-xylose <=> G13097 + UDP (R12297, EC 2.4.2.-). Catalysed by glycosyltransferase-like protein LARGE: 664300.
  (GalNAc)1 (GlcA)1 (GlcNAc)1 (Man)1 (Rib-ol)2 (Xyl)2 (P)3 (Ser/Thr)1 <=> (GalNAc)1 (GlcA)2 (GlcNAc)1 (Man)1 (Rib-ol)2 (Xyl)2 (P)3 (Ser/Thr)1. G13097 + UDP-D-glucuronate <=> G13098 + UDP (R12298, EC 2.4.1.-). Catalysed by glycosyltransferase-like protein LARGE: 664300.
  D-Glycerate <=> 2-Phospho-D-glycerate. D-Glycerate + ATP <=> 2-Phospho-D-glycerate + ADP (R08572, EC 2.7.1.165). Catalysed by glycerate 2-kinase: 662704.
  L-Glutamate <=> L-Glutamyl-tRNA(Glu). tRNA(Glu) + L-Glutamate + ATP <=> L-Glutamyl-tRNA(Glu) + Diphosphate + AMP (R05578, EC 6.1.1.17). Catalysed by glutamyl-tRNA synthetase: GluRS-m (654922); bifunctional glutamyl/prolyl-tRNA synthetase: GluProRS (657584).
  Malonyl-[acp] methyl ester <=> 3-Ketoglutaryl-[acp] methyl ester. Malonyl-[acp] methyl ester + Malonyl-[acyl-carrier protein] <=> 3-Ketoglutaryl-[acp] methyl ester + CO2 + Acyl-carrier protein (R10115, EC 2.3.1.179). Catalysed by 3-oxoacyl-[acyl-carrier-protein] synthase II: 662317.
  Glutaryl-[acp] methyl ester <=> 3-Ketopimeloyl-[acp] methyl ester. Glutaryl-[acp] methyl ester + Malonyl-[acyl-carrier protein] <=> 3-Ketopimeloyl-[acp] methyl ester + CO2 + Acyl-carrier protein (R10119, EC 2.3.1.179). Catalysed by 3-oxoacyl-[acyl-carrier-protein] synthase II: 662317.
  Uridine <=> alpha-D-Ribose 1-phosphate. Uridine + Orthophosphate <=> Uracil + alpha-D-Ribose 1-phosphate (R01876, EC 2.4.2.3). Catalysed by uridine phosphorylase: 656733, 656823.
  Riboflavin <=> FMN. ATP + Riboflavin <=> ADP + FMN (R00549, EC 2.7.1.26). Catalysed by riboflavin kinase: Rfk (660247).
  FMN <=> FAD. ATP + FMN <=> Diphosphate + FAD (R00161, EC 2.7.7.2). Catalysed by FAD synthetase: 661017, 663343.
  5-Methoxy-2-methyl-3-(all-trans-polyprenyl)benzene-1,4-diol <=> 3-Demethylubiquinol. 5-Methoxy-2-methyl-3-(all-trans-polyprenyl)benzene-1,4-diol + Reduced acceptor + Oxygen <=> 3-Demethylubiquinol + Acceptor + H2O (R12067, EC 1.14.99.60). Catalysed by 3-demethoxyubiquinol 3-hydroxylase: Coq7.
  L-Cystathionine <=> L-Homocysteine. L-Cystathionine + H2O <=> L-Homocysteine + Ammonia + Pyruvate (R01286, EC 4.4.1.13). Catalysed by kynurenine---oxoglutarate transaminase / cysteine-S-conjugate beta-lyase / glutamine---phenylpyruvate transaminase: Kyat (655252), 656125.
  Cob(II)yrinate a,c diamide <=> Adenosyl cobyrinate a,c diamide. 2 ATP + 2 Cob(II)yrinate a,c diamide + [Reduced NADPH---hemoprotein reductase] <=> 2 Triphosphate + 2 Adenosyl cobyrinate a,c diamide + [Oxidized NADPH---hemoprotein reductase] (R12184, EC 2.5.1.17). Catalysed by cob(I)alamin adenosyltransferase: 663166.
  5-Carboxy-2-pentenoyl-CoA <=> (3S)-3-Hydroxyadipyl-CoA. 5-Carboxy-2-pentenoyl-CoA + H2O <=> (3S)-3-Hydroxyadipyl-CoA (R06942, EC 4.2.1.17). Catalysed by enoyl-CoA hydratase: 660433; enoyl-CoA hydratase / long-chain 3-hydroxyacyl-CoA dehydrogenase: Mtpalpha.
  (3S)-3-Hydroxyadipyl-CoA <=> 3-Oxoadipyl-CoA. (3S)-3-Hydroxyadipyl-CoA + NAD+ <=> 3-Oxoadipyl-CoA + NADH + H+ (R06941, EC 1.1.1.35). Catalysed by 3-hydroxyacyl-CoA dehydrogenase: 661810.
  D-Fructose 6-phosphate <=> D-Mannose 6-phosphate. D-Mannose 6-phosphate <=> D-Fructose 6-phosphate (R00772, EC 5.3.1.8). Catalysed by mannose-6-phosphate isomerase: Mpi (663970).
  Oxaloacetate <=> L-Aspartate. L-Aspartate + 2-Oxoglutarate <=> Oxaloacetate + L-Glutamate (R00355, EC 2.6.1.1). Catalysed by aspartate aminotransferase, cytoplasmic: Got1; aspartate aminotransferase, mitochondrial: Got2.
  Pyruvate <=> L-Alanine. L-Alanine + 2-Oxoglutarate <=> Pyruvate + L-Glutamate (R00258, EC 2.6.1.2). Catalysed by alanine transaminase: 660331.
  7,8-Dihydroneopterin 3'-triphosphate <=> 6-Carboxy-5,6,7,8-tetrahydropterin. 7,8-Dihydroneopterin 3'-triphosphate + H2O <=> 6-Carboxy-5,6,7,8-tetrahydropterin + Acetaldehyde + Triphosphate (R09959, EC 4.1.2.50). Catalysed by 6-pyruvoyltetrahydropterin/6-carboxytetrahydropterin synthase: purple.
  Acetate <=> Acetyl-CoA. ATP + Acetate + CoA <=> AMP + Diphosphate + Acetyl-CoA (R00235, EC 6.2.1.1). Catalysed by acetyl-CoA synthetase: AcCoAS (657374).
  L-Gulonate <=> L-Gulono-1,4-lactone. L-Gulono-1,4-lactone + H2O <=> L-Gulonate (R02933, EC 3.1.1.17). Catalysed by gluconolactonase: 656019, 656103, 656152, 656355.
  2-Oxo-3-hydroxy-4-phosphobutanoate <=> O-Phospho-4-hydroxy-L-threonine. O-Phospho-4-hydroxy-L-threonine + 2-Oxoglutarate <=> 2-Oxo-3-hydroxy-4-phosphobutanoate + L-Glutamate (R05085, EC 2.6.1.52). Catalysed by phosphoserine aminotransferase: 663325.
  Pyridoxine phosphate <=> Pyridoxal phosphate. Pyridoxine phosphate + Oxygen <=> Hydrogen peroxide + Pyridoxal phosphate (R00278, EC 1.4.3.5). Catalysed by pyridoxamine 5'-phosphate oxidase: 660386, 660794.
  Thiamin monophosphate <=> Thiamine. Thiamin monophosphate + H2O <=> Thiamine + Orthophosphate (R02135, EC 3.1.3.1, 3.1.3.2). Catalysed by alkaline phosphatase: Alp12, 660001, 660063, 660129, 661869, 663929; low molecular weight phosphotyrosine protein phosphatase: 657373.
  Thiamine <=> Thiamin diphosphate. ATP + Thiamine <=> AMP + Thiamin diphosphate (R00619, EC 2.7.6.2). Catalysed by thiamine pyrophosphokinase: 664370.
  L-Tryptophan <=> Tryptamine. L-Tryptophan <=> Tryptamine + CO2 (R00685, EC 4.1.1.105, 4.1.1.28). Catalysed by aromatic-L-amino-acid/L-tryptophan decarboxylase: 103313065, 661842, Ddc.
  [Protein]-L-serine + UDP-N-acetyl-D-galactosamine <=> Tn antigen. UDP-N-acetyl-D-galactosamine + [Protein]-L-serine <=> UDP + Tn antigen (R05907, EC 2.4.1.41). Catalysed by polypeptide N-acetylgalactosaminyltransferase: Pgant2 (658118), Pgant9 (658959), Pgant35A (661929), 662156, Pgant5 (662349), Pgant7 (662767), 663798, Pgant3 (664097).
  Tn antigen <=> Thomsen-Friedenreich antigen. UDP-D-galactose + Tn antigen <=> UDP + Thomsen-Friedenreich antigen (R05908, EC 2.4.1.122). Catalysed by glycoprotein-N-acetylgalactosamine 3-beta-galactosyltransferase: 100141596, 661564.
  L-Histidine <=> Urocanate. L-Histidine <=> Urocanate + Ammonia (R01168, EC 4.3.1.3). Catalysed by histidine ammonia-lyase: HAL (664601).
  5-Hydroxy-2-oxo-4-ureido-2,5-dihydro-1H-imidazole-5-carboxylate <=> (S)-Allantoin. 5-Hydroxy-2-oxo-4-ureido-2,5-dihydro-1H-imidazole-5-carboxylate <=> (S)-Allantoin + CO2 (R06604, EC 4.1.1.97). Catalysed by 2-oxo-4-hydroxy-4-carboxy-5-ureidoimidazoline decarboxylase: 100142320.
  L-Threonine <=> 2-Oxobutanoate. L-Threonine <=> 2-Oxobutanoate + Ammonia (R00996, EC 4.3.1.19). Catalysed by threonine dehydratase: Srr (659253).
  L-Cystathionine <=> L-Cysteine. L-Cystathionine + H2O <=> L-Cysteine + Ammonia + 2-Oxobutanoate (R01001, EC 4.4.1.1). Catalysed by cystathionine gamma-lyase: Cth (661175).
  N-Acetyl-D-mannosamine 6-phosphate <=> N-Acetylneuraminate 9-phosphate. N-Acetylneuraminate 9-phosphate + Orthophosphate <=> N-Acetyl-D-mannosamine 6-phosphate + Phosphoenolpyruvate + H2O (R04435, EC 2.5.1.56, 2.5.1.57). Catalysed by sialic acid synthase: NANS (103312199).
  N-Acetylneuraminate 9-phosphate <=> N-Acetylneuraminate. N-Acetylneuraminate 9-phosphate + H2O <=> N-Acetylneuraminate + Orthophosphate (R01805, EC 3.1.3.29). Catalysed by N-acylneuraminate-9-phosphatase: 664523.
  L-Tyrosine <=> Tyramine. L-Tyrosine <=> Tyramine + CO2 (R00736, EC 4.1.1.28). Catalysed by aromatic-L-amino-acid/L-tryptophan decarboxylase: 103313065, 661842, Ddc.
  (2R)-3-Sulfolactate <=> 3-Sulfopyruvate. (2R)-3-Sulfolactate + NAD+ <=> 3-Sulfopyruvate + NADH + H+ (R07136, EC 1.1.1.37). Catalysed by malate dehydrogenase: Mdh1; malate dehydrogenase: 657644, 660071, Mdh2, 663426.
  N-Acetylornithine <=> L-Ornithine. N-Acetylornithine + H2O <=> Acetate + L-Ornithine (R00669, EC 3.5.1.14). Catalysed by aminoacylase: 657516, 657592, 657672.
  L-Aspartate <=> beta-Alanine. L-Aspartate <=> beta-Alanine + CO2 (R00489, EC 4.1.1.11, 4.1.1.15). Catalysed by glutamate decarboxylase: Gad1; sulfinoalanine decarboxylase / aspartate 1-decarboxylase: b (100124592), 655768, 660516.
  Acetoacetate <=> (R)-3-Hydroxybutanoate. (R)-3-Hydroxybutanoate + NAD+ <=> Acetoacetate + NADH + H+ (R01361, EC 1.1.1.30). Catalysed by 3-hydroxybutyrate dehydrogenase: 655745, 664282.
  L-Serine <=> Pyruvate. L-Serine <=> Pyruvate + Ammonia (R00220, EC 4.3.1.19). Catalysed by threonine dehydratase: Srr.
  Spermine <=> 3-Aminopropanal. Spermine + Oxygen + H2O <=> Spermidine + 3-Aminopropanal + Hydrogen peroxide (R09076, EC 1.5.3.16). Catalysed by spermine oxidase: 100142357, 107398165, 659695, 660999, 662614, 662648, 662681, 662935.
  3-Aminopropanal <=> beta-Alanine. 3-Aminopropanal + NAD+ + H2O <=> beta-Alanine + NADH + H+ (R00904, EC 1.2.1.3, 1.2.1.5). Catalysed by aldehyde dehydrogenase (NAD+): 103312192, 103314817, 655896, Aldh, 659438, 661224, 661279; aldehyde dehydrogenase (NAD(P)+): 107398462; aldehyde dehydrogenase family 7 member A1: Aldh7A1.
  N-Acetyl-alpha-D-galactosamine 1-phosphate <=> UDP-N-acetyl-D-galactosamine. UTP + N-Acetyl-alpha-D-galactosamine 1-phosphate <=> Diphosphate + UDP-N-acetyl-D-galactosamine (R10183, EC 2.7.7.83). Catalysed by UDP-N-acetylglucosamine/UDP-N-acetylgalactosamine diphosphorylase: 657520, 662916.
  Androstenedione <=> Testosterone. Testosterone + NAD+ <=> Androstenedione + NADH + H+ (R01836, EC 1.1.1.239). Catalysed by 17beta-estradiol 17-dehydrogenase / 3alpha(17beta)-hydroxysteroid dehydrogenase (NAD+) / 3-oxoacyl-[acyl-carrier protein] reductase alpha subunit: 103314459.
  Testosterone <=> Dihydrotestosterone. Dihydrotestosterone + NADP+ <=> Testosterone + NADPH + H+ (R02497, EC 1.3.1.22). Catalysed by 3-oxo-5-alpha-steroid 4-dehydrogenase 3 / polyprenol reductase: 103312608, 103312609.
  (S)-Malate <=> Pyruvate + CO2. (S)-Malate + NADP+ <=> Pyruvate + CO2 + NADPH + H+ (R00216, EC 1.1.1.40). Catalysed by malate dehydrogenase (oxaloacetate-decarboxylating)(NADP+): Men-b (657607), Men (657686).
  Sulfate <=> Adenylyl sulfate. ATP + Sulfate <=> Diphosphate + Adenylyl sulfate (R00529, EC 2.7.7.4). Catalysed by 3'-phosphoadenosine 5'-phosphosulfate synthase: Papss (659138).
  Adenylyl sulfate <=> 3'-Phosphoadenylyl sulfate. ATP + Adenylyl sulfate <=> ADP + 3'-Phosphoadenylyl sulfate (R00509, EC 2.7.1.25). Catalysed by 3'-phosphoadenosine 5'-phosphosulfate synthase: Papss.
  2,5-Dioxopentanoate <=> 2-Oxoglutarate. 2,5-Dioxopentanoate + NADP+ + H2O <=> 2-Oxoglutarate + NADPH + H+ (R00264, EC 1.2.1.3). Catalysed by aldehyde dehydrogenase (NAD+): 103312192, 103314817, 655896, Aldh, 659438, 661224, 661279.
  Phenylpyruvate <=> L-Phenylalanine. L-Phenylalanine + 2-Oxoglutarate <=> Phenylpyruvate + L-Glutamate (R00694, EC 2.6.1.1, 2.6.1.5). Catalysed by tyrosine aminotransferase: Tat; aspartate aminotransferase, cytoplasmic: Got1; aspartate aminotransferase, mitochondrial: Got2.
  L-Glutamate 5-semialdehyde <=> L-Glutamate. L-Glutamate 5-semialdehyde + NADP+ + H2O <=> L-Glutamate + NADPH + H+ (R13148, EC 1.2.1.88). Catalysed by 1-pyrroline-5-carboxylate dehydrogenase: P5CDh1 (657887).
  Sarcosine <=> Glycine. Sarcosine + Tetrahydrofolate + Electron-transferring flavoprotein <=> Glycine + 5,10-Methylenetetrahydrofolate + Reduced electron-transferring flavoprotein (R00611, EC 1.5.8.3). Catalysed by sarcosine dehydrogenase: Sardh (656849).
  D-Mannose 6-phosphate <=> 3-Deoxy-D-glycero-D-galacto-non-2-ulopyranosonate 9-phosphate. Phosphoenolpyruvate + D-Mannose 6-phosphate + H2O <=> 3-Deoxy-D-glycero-D-galacto-non-2-ulopyranosonate 9-phosphate + Orthophosphate (R11439, EC 2.5.1.132). Catalysed by sialic acid synthase: NANS.
  UDP-glucuronate <=> UDP-D-xylose. UDP-glucuronate <=> UDP-D-xylose + CO2 (R01384, EC 4.1.1.35). Catalysed by UDP-glucuronate decarboxylase: Uxs (657692).
  myo-Inositol <=> D-Glucuronate. myo-Inositol + Oxygen <=> D-Glucuronate + H2O (R01184, EC 1.13.99.1). Catalysed by inositol oxygenase: Miox (654935).
  N-Acetyl-D-glucosamine <=> N-Acetyl-D-glucosamine 6-phosphate. ATP + N-Acetyl-D-glucosamine <=> ADP + N-Acetyl-D-glucosamine 6-phosphate (R01201, EC 2.7.1.59). Catalysed by N-acetylglucosamine kinase: Nagk (660901).
  N-Acylsphingosine <=> Glucosylceramide. UDP-glucose + N-Acylsphingosine <=> UDP + Glucosylceramide (R01497, EC 2.4.1.80). Catalysed by ceramide glucosyltransferase: GlcT (657299).
  Betaine aldehyde <=> Betaine. Betaine aldehyde + NAD+ + H2O <=> Betaine + NADH + 2 H+ (R02565, EC 1.2.1.8). Catalysed by aldehyde dehydrogenase family 7 member A1: Aldh7A1.
  Betaine aldehyde <=> Betaine. Betaine aldehyde + NADP+ + H2O <=> Betaine + NADPH + 2 H+ (R02566, EC 1.2.1.8). Catalysed by aldehyde dehydrogenase family 7 member A1: Aldh7A1.
  Lactosylceramide <=> Globotriaosylceramide. UDP-D-galactose + Lactosylceramide <=> UDP + Globotriaosylceramide (R05960, EC 2.4.1.228). Catalysed by lactosylceramide 4-alpha-galactosyltransferase: 658448.
  Lc3Cer <=> Lc4Cer. UDP-D-galactose + Lc3Cer <=> UDP + Lc4Cer (R06006, EC 2.4.1.86). Catalysed by beta-1,3-galactosyltransferase 1: 661510, 661554.
  Hexadecanoic acid <=> Palmitoyl-CoA. ATP + Hexadecanoic acid + CoA <=> AMP + Palmitoyl-CoA + Diphosphate (R01280, EC 6.2.1.3). Catalysed by long-chain-fatty-acid---CoA ligase: 659029, Acsl (662595); long-chain-fatty-acid---CoA ligase: 656239.
  Ubiquinone + NADH + H+ => Ubiquinol + NAD+. Ubiquinone + NADH + H+ + 4 H+ <=> Ubiquinol + NAD+ + 4 H+ (R11945, EC 7.1.1.2). Catalysed by NADH-ubiquinone oxidoreductase chain 1: ND1 (803824); NADH-ubiquinone oxidoreductase chain 2: ND2 (803823); NADH-ubiquinone oxidoreductase chain 3: ND3 (803821); NADH-ubiquinone oxidoreductase chain 4: ND4 (803822); NADH-ubiquinone oxidoreductase chain 4L: ND4L (803819); NADH-ubiquinone oxidoreductase chain 5: ND5 (803820); NADH-ubiquinone oxidoreductase chain 6: ND6 (803818); NADH dehydrogenase (ubiquinone) Fe-S protein 1: ND-75 (662618); NADH dehydrogenase (ubiquinone) Fe-S protein 2: 660813, ND-49 (661641); NADH dehydrogenase (ubiquinone) Fe-S protein 3: ND-30 (658397); NADH dehydrogenase (ubiquinone) Fe-S protein 7: 655618; NADH dehydrogenase (ubiquinone) Fe-S protein 8: ND-23 (655065); NADH dehydrogenase (ubiquinone) flavoprotein 1: ND-51 (659459); NADH dehydrogenase (ubiquinone) flavoprotein 2: ND-24 (657790).
  Ubiquinone + Succinate <=> Ubiquinol + Fumarate (R13223, EC 1.3.5.1). Catalysed by succinate dehydrogenase (ubiquinone) flavoprotein subunit: 657039, 664239; succinate dehydrogenase (ubiquinone) iron-sulfur subunit: SdhB, 663097.
  D-Ribose 5-phosphate <=> 5-Phospho-alpha-D-ribose 1-diphosphate. ATP + D-Ribose 5-phosphate <=> AMP + 5-Phospho-alpha-D-ribose 1-diphosphate (R01049, EC 2.7.6.1). Catalysed by ribose-phosphate pyrophosphokinase: Prps (658841).
  (Glc)3 (GlcNAc)2 (Man)9 (PP-Dol)1 + Protein asparagine <=> Dolichyl diphosphate + (Glc)3 (GlcNAc)2 (Man)9 (Asn)1. Protein asparagine + G00008 <=> Dolichyl diphosphate + G00009 (R05976, EC 2.4.99.18). Catalysed by dolichyl-diphosphooligosaccharide---protein glycosyltransferase subunit 4: 100188941; dolichyl-diphosphooligosaccharide---protein glycosyltransferase: Stt3A (103314917), Stt3B (661059); dolichyl-diphosphooligosaccharide---protein glycosyltransferase subunit 1 (ribophorin I): 103314356, 661663; dolichyl-diphosphooligosaccharide---protein glycosyltransferase subunit 2 (ribophorin II): OstDelta (660020); dolichyl-diphosphooligosaccharide---protein glycosyltransferase subunit DAD1/OST2: Dad1 (655163); dolichyl-diphosphooligosaccharide---protein glycosyltransferase subunit DDOST/WBP1: Ost48 (657450).
  ADP + Orthophosphate <=> ATP + H2O. ATP + H2O <=> ADP + Orthophosphate (R00086, EC 3.6.1.15). Catalysed by nucleoside-triphosphatase: 103315262.
  Malonyl-[acyl-carrier protein] + Hexadecanoyl-[acp] <=> 3-Oxostearoyl-[acp]. Hexadecanoyl-[acp] + Malonyl-[acyl-carrier protein] <=> 3-Oxostearoyl-[acp] + Acyl-carrier protein + CO2 (R07762, EC 2.3.1.179, 2.3.1.199). Catalysed by 3-oxoacyl-[acyl-carrier-protein] synthase II: 662317; elongation of very long chain fatty acids protein 6: Baldspot (659089).
  Tetradecanoyl-[acp] <=> Tetradecanoic acid. Tetradecanoyl-[acp] + H2O <=> Acyl-carrier protein + Tetradecanoic acid (R08159, EC 3.1.2.14). Catalysed by fatty acid synthase, animal type: FASN1, 658024, 658944, 659179, 660113, 660178, 662899.
  Hexadecanoyl-[acp] <=> Hexadecanoic acid. Hexadecanoyl-[acp] + H2O <=> Acyl-carrier protein + Hexadecanoic acid (R01706, EC 2.3.1.85). Catalysed by fatty acid synthase, animal type: FASN1, 658024, 658944, 659179, 660113, 660178, 662899.
  Hexadecanoic acid <=> Palmitoyl-CoA. Palmitoyl-CoA + H2O <=> CoA + Hexadecanoic acid (R01274, EC 3.1.2.22). Catalysed by palmitoyl-protein thioesterase: Ppt1 (658084), Ppt2 (659956).
  Palmitoyl-CoA + Retinol <=> CoA + Retinyl palmitate (R02367, EC 2.3.1.76). Catalysed by diacylglycerol O-acyltransferase 1: mdy.
  Retinol <=> Retinal. Retinol + NAD+ <=> Retinal + NADH + H+ (R02124, EC 1.1.1.1, 1.1.1.105). Catalysed by S-(hydroxymethyl)glutathione dehydrogenase / alcohol dehydrogenase: Fdh (654905); all-trans-retinol dehydrogenase (NAD+): 658820, 660376, 660853, 661003.
  Links Retinol and Retinyl ester. Acyl-CoA + Retinol <=> CoA + Retinyl ester (R02366, EC 2.3.1.76). Catalysed by diacylglycerol O-acyltransferase 1: mdy.
  11-cis-Retinol <=> 11-cis-Retinyl palmitate. Palmitoyl-CoA + 11-cis-Retinol <=> CoA + 11-cis-Retinyl palmitate (R08381, EC 2.3.1.76). Catalysed by diacylglycerol O-acyltransferase 1: mdy.
  Retinol <=> Retinal. Retinol + NADP+ <=> Retinal + NADPH + H+ (R08379, EC 1.1.1.300). Catalysed by dehydrogenase/reductase SDR family member 4: 658998, Dhrs4 (659077); retinol dehydrogenase 11: 655463, 655550, 656311; retinol dehydrogenase 12: 655707, 664051, 664061, 664326.
  Malonyl-CoA <=> Very-long-chain 3-oxoacyl-CoA. Very-long-chain acyl-CoA + Malonyl-CoA <=> Very-long-chain 3-oxoacyl-CoA + CO2 + CoA (R10825, EC 2.3.1.199). Catalysed by elongation of very long chain fatty acids protein 6: Baldspot; elongation of very long chain fatty acids protein 4: 654965, 662823, 664297; elongation of very long chain fatty acids protein 7: 103312111, 103315088, 655474, 655561, sit (656977), 657055, 657137, 657220, 660197.
  Acetoacetyl-CoA <=> Acetoacetate. Succinyl-CoA + Acetoacetate <=> Succinate + Acetoacetyl-CoA (R00410, EC 2.8.3.5). Catalysed by 3-oxoacid CoA-transferase: SCOT (657047).
  Episterol <=> 5,7,24(28)-Ergostatrienol. Episterol + 2 Ferrocytochrome b5 + Oxygen + 2 H+ <=> 5,7,24(28)-Ergostatrienol + 2 Ferricytochrome b5 + 2 H2O (R07505). Catalysed by Delta7-sterol 5-desaturase: 103315179.
  24-Methylenecholesterol <=> 24-epi-Campesterol. 24-Methylenecholesterol + NADPH + H+ <=> 24-epi-Campesterol + NADP+ (R11096, EC 1.3.1.-). Catalysed by Delta24-sterol reductase: 100142196, 657073.
  Carnosine <=> beta-Alanyl-N(pi)-methyl-L-histidine. S-Adenosyl-L-methionine + Carnosine <=> S-Adenosyl-L-homocysteine + beta-Alanyl-N(pi)-methyl-L-histidine (R02144, EC 2.1.1.22). Catalysed by carnosine N-methyltransferase: 662054.
  beta-Alanine <=> Carnosine. Carnosine + H2O <=> beta-Alanine + L-Histidine (R01166, EC 3.4.13.18). Catalysed by cytosolic nonspecific dipeptidase: Cndp2 (660098), 660961.
  3-Oxopropanoate <=> beta-Alanine. beta-Alanine + 2-Oxoglutarate <=> 3-Oxopropanoate + L-Glutamate (R00908, EC 2.6.1.19). Catalysed by 4-aminobutyrate aminotransferase / (S)-3-amino-2-methylpropionate transaminase: 100142274, 100142469, 656992.
  Propanoyl-CoA <=> (S)-Methylmalonyl-CoA. (S)-Methylmalonyl-CoA <=> Propanoyl-CoA + CO2 (R00923, EC 4.1.1.-). Catalysed by ethylmalonyl-CoA/methylmalonyl-CoA decarboxylase: 659052.
  Methylmalonate <=> (R)-Methylmalonyl-CoA. Methylmalonate + CoA + ATP <=> (R)-Methylmalonyl-CoA + AMP + Diphosphate (R03383, EC 6.2.1.-). Catalysed by malonyl-CoA/methylmalonyl-CoA synthetase: Acsf3 (664439).
  Propanoyl-CoA <=> 2-Methylacetoacetyl-CoA. Propanoyl-CoA + Acetyl-CoA <=> CoA + 2-Methylacetoacetyl-CoA (R00927, EC 2.3.1.16). Catalysed by acetyl-CoA acyltransferase 2: yip2; acetyl-CoA acyltransferase: Mtpbeta.
  Propanoyl-CoA <=> Enzyme N6-(S-propyldihydrolipoyl)lysine. Propanoyl-CoA + Enzyme N6-(dihydrolipoyl)lysine <=> CoA + Enzyme N6-(S-propyldihydrolipoyl)lysine (R10998, EC 2.3.1.168). Catalysed by 2-oxoisovalerate dehydrogenase E2 component (dihydrolipoyl transacylase): Dbct.
  L-Glutamate <=> L-Glutamine. L-Glutamine + H2O <=> L-Glutamate + Ammonia (R00256, EC 3.5.1.2, 6.3.5.5). Catalysed by glutaminase: GLS (655577); carbamoyl-phosphate synthase / aspartate carbamoyltransferase / dihydroorotase: rudimentary.
  2-Oxoglutaramate <=> 2-Oxoglutarate. 2-Oxoglutaramate + H2O <=> 2-Oxoglutarate + Ammonia (R00269, EC 3.5.1.3). Catalysed by omega-amidase: 656225.
  2-Oxoglutarate <=> L-Glutamate. 2 L-Glutamate + NAD+ <=> L-Glutamine + 2-Oxoglutarate + NADH + H+ (R00093, EC 1.4.1.14). Catalysed by glutamate synthase (NADH): 658584.
  L-Glutamate <=> (S)-1-Pyrroline-5-carboxylate. (S)-1-Pyrroline-5-carboxylate + NAD+ + 2 H2O <=> L-Glutamate + NADH + H+ (R00707, EC 1.2.1.88). Catalysed by 1-pyrroline-5-carboxylate dehydrogenase: P5CDh1.
  2-Oxoglutarate <=> L-Glutamate. L-Glutamate + NAD+ + H2O <=> 2-Oxoglutarate + Ammonia + NADH + H+ (R00243, EC 1.4.1.3). Catalysed by glutamate dehydrogenase (NAD(P)+): 103315026, 657226, Gdh.
  Glycine + 2-Oxoglutarate <=> Glyoxylate + L-Glutamate. Glycine + H2O + Oxygen <=> Glyoxylate + Ammonia + Hydrogen peroxide (R00366, EC 1.4.3.3). Catalysed by D-amino-acid oxidase: Daao2 (663711).
  Glyoxylate <=> Glycolate. Glycolate + NADP+ <=> Glyoxylate + NADPH + H+ (R00465, EC 1.1.1.79). Catalysed by glyoxylate/hydroxypyruvate reductase: 656453, 662063.
  (4R)-4-Hydroxy-2-oxoglutarate <=> L-erythro-4-Hydroxyglutamate. L-erythro-4-Hydroxyglutamate + 2-Oxoglutarate <=> (4R)-4-Hydroxy-2-oxoglutarate + L-Glutamate (R05052, EC 2.6.1.1). Catalysed by aspartate aminotransferase, cytoplasmic: Got1; aspartate aminotransferase, mitochondrial: Got2.
  L-erythro-4-Hydroxyglutamate <=> L-1-Pyrroline-3-hydroxy-5-carboxylate. L-1-Pyrroline-3-hydroxy-5-carboxylate + NAD+ + 2 H2O <=> L-erythro-4-Hydroxyglutamate + NADH + H+ (R04444, EC 1.2.1.88). Catalysed by 1-pyrroline-5-carboxylate dehydrogenase: P5CDh1.
  L-erythro-4-Hydroxyglutamate <=> L-1-Pyrroline-3-hydroxy-5-carboxylate. L-1-Pyrroline-3-hydroxy-5-carboxylate + NADP+ + 2 H2O <=> L-erythro-4-Hydroxyglutamate + NADPH + H+ (R04445, EC 1.2.1.88). Catalysed by 1-pyrroline-5-carboxylate dehydrogenase: P5CDh1.
  L-erythro-4-Hydroxyglutamate <=> L-4-Hydroxyglutamate semialdehyde. L-erythro-4-Hydroxyglutamate + NADH + H+ <=> L-4-Hydroxyglutamate semialdehyde + NAD+ + H2O (R05051, EC 1.2.1.88). Catalysed by 1-pyrroline-5-carboxylate dehydrogenase: P5CDh1.
  L-Serine + Glyoxylate <=> Glycine + Hydroxypyruvate. L-Serine + Pyruvate <=> Hydroxypyruvate + L-Alanine (R00585, EC 2.6.1.51). Catalysed by alanine-glyoxylate transaminase / serine-glyoxylate transaminase / serine-pyruvate transaminase: 657046, 657288, 657363.
  Pyridoxine <=> Pyridoxine phosphate. ATP + Pyridoxine <=> ADP + Pyridoxine phosphate (R01909, EC 2.7.1.35). Catalysed by pyridoxine kinase: Pdxk (661714).

This pathway is Metabolic pathways - Tribolium castaneum (red flour beetle).
KEGG pathway tca01100
